Lipoic acid metabolism in Pedobacter saltans (strain ATCC 51119 / DSM 12145 / JCM 21818 / LMG 10337 / NBRC 100064 / NCIMB 13643)
Subsystem of Path2Models BMID000000140509, a genome-scale metabolic model of Pedobacter saltans (strain ATCC 51119 / DSM 12145 / JCM 21818 / LMG 10337 / NBRC 100064 / NCIMB 13643). It holds 4 reactions and 2 genes.
The model assigns no subsystems; reactions are grouped by the KEGG pathway of their KEGG reaction, so a group may be only a fragment of its pathway. Arrows are two-way because the pipeline did not curate directions.

reaction | equation | compartment | EC | gene rule | PMID
protein N6-(octanoyl)lysine:sulfur sulfurtransferase | 2 5'-deoxyadenosine + 2 L-methionine zwitterion + a [lipoyl-carrier protein] N6-lipoyl-L-lysine <-> 2 S-adenosyl-L-methionine + Protein N6-(octanoyl)lysine + 2 a sulfur acceptor | intracellular | 2.8.1.8 | Pedsa_3469 | -
octanoyl-[acp]:protein N6-octanoyltransferase | apoprotein + octanoyl-[acyl-carrier protein] <-> Protein N6-(octanoyl)lysine + holo-[acyl-carrier protein] | intracellular | 2.3.1.181 | Pedsa_3584 | -
lipoyl-[acp]:protein N6-lipoyltransferase | holo-[acyl-carrier protein] + a [lipoyl-carrier protein] N6-lipoyl-L-lysine <-> Lipoyl-[acp] + apoprotein | intracellular | 2.3.1.181 | Pedsa_3584 | -
octanoyl-[acp]:sulfur sulfurtransferase | 2 5'-deoxyadenosine + 2 L-methionine zwitterion + Lipoyl-[acp] <-> 2 S-adenosyl-L-methionine + 2 a sulfur acceptor + octanoyl-[acyl-carrier protein] | intracellular | 2.8.1.8 | Pedsa_3469 | -

Genes: Pedsa_3469, Pedsa_3584